One subsystem of iECs_1301 (pascalaldo/bigg_models_data), a genome-scale metabolic model of an organism or community that the file does not name: 4 reactions and 4 genes.

- 2 Glyoxylate + H+ → CO2 + 2-Hydroxy-3-oxopropanoate in the cytosol. glyoxalate carboligase (EC 4.1.1.47), encoded by ECs0568.
- ATP + (R)-Glycerate → 3-Phospho-D-glycerate + H+ + ADP in the cytosol. glycerate kinase (EC 2.7.1.31), encoded by ECs0576.
- NADH + Glyoxylate + H+ → NAD+ + Glycolate in the cytosol. Glycolate dehydrogenase (NAD) (EC 1.1.1.26, 1.1.1.29, 1.1.1.79), encoded by ECs4438 or ECs1410.
- Glyoxylate + H+ + NADPH → Glycolate + NADP+ in the cytosol. Glycolate dehydrogenase (NADP) (EC 1.1.1.79), encoded by ECs1410 or ECs4438.

Genes: ECs0568, ECs0576, ECs4438, ECs1410

Subsystem: Glyoxylate Metabolism